A KEGG organism pathway
Organism: Pseudolabrys taiwanensis (Prokaryotes > Bacteria > Alphaproteobacteria > Pseudolabrys) (part 4 of 8)
The steps and any description are KEGG's general ones. This genome's genes are matched to them by orthology.

Reaction sequence 57 (genes listed for only part of it)
(4) 5-Amino-6-(5'-phospho-D-ribitylamino)uracil <=> 5-Amino-6-(1-D-ribitylamino)uracil. Reaction R07280. No gene is listed for this step.
(5) New starting compound: D-Ribulose 5-phosphate <=> L-3,4-Dihydroxybutan-2-one 4-phosphate. D-Ribulose 5-phosphate <=> L-3,4-Dihydroxybutan-2-one 4-phosphate + Formate (R07281, EC 4.1.99.12). Catalysed by 3,4-dihydroxy 2-butanone 4-phosphate synthase / GTP cyclohydrolase II: ribB.
(6) 5-Amino-6-(1-D-ribitylamino)uracil + L-3,4-Dihydroxybutan-2-one 4-phosphate <=> 6,7-Dimethyl-8-(D-ribityl)lumazine. 5-Amino-6-(1-D-ribitylamino)uracil + L-3,4-Dihydroxybutan-2-one 4-phosphate <=> 6,7-Dimethyl-8-(D-ribityl)lumazine + 2 H2O + Orthophosphate (R04457, EC 2.5.1.78). Catalysed by 6,7-dimethyl-8-ribityllumazine synthase: DW352_03210, DW352_06745.
(7) 6,7-Dimethyl-8-(D-ribityl)lumazine <=> Riboflavin. 2 6,7-Dimethyl-8-(D-ribityl)lumazine <=> Riboflavin + 5-Amino-6-(1-D-ribitylamino)uracil (R00066, EC 2.5.1.9). Catalysed by riboflavin synthase: DW352_06750.
(8) Riboflavin <=> FMN. ATP + Riboflavin <=> ADP + FMN (R00549, EC 2.7.1.26). Catalysed by riboflavin kinase / FMN adenylyltransferase: DW352_24930.
(9) FMN <=> FAD. ATP + FMN <=> Diphosphate + FAD (R00161, EC 2.7.7.2). Catalysed by riboflavin kinase / FMN adenylyltransferase: DW352_24930.

Reaction sequence 58 (genes listed for only part of it)
(1) D-Glyceraldehyde 3-phosphate + Pyruvate <=> 1-Deoxy-D-xylulose 5-phosphate. Pyruvate + D-Glyceraldehyde 3-phosphate <=> 1-Deoxy-D-xylulose 5-phosphate + CO2 (R05636, EC 2.2.1.7). Catalysed by 1-deoxy-D-xylulose-5-phosphate synthase: DW352_10875, DW352_21905.
(2) 1-Deoxy-D-xylulose 5-phosphate <=> 2-C-Methyl-D-erythritol 4-phosphate. 2-C-Methyl-D-erythritol 4-phosphate + NADP+ <=> 1-Deoxy-D-xylulose 5-phosphate + NADPH + H+ (R05688, EC 1.1.1.267). Catalysed by 1-deoxy-D-xylulose-5-phosphate reductoisomerase: DW352_04485.
(3) 2-C-Methyl-D-erythritol 4-phosphate <=> 4-(Cytidine 5'-diphospho)-2-C-methyl-D-erythritol. 2-C-Methyl-D-erythritol 4-phosphate + CTP <=> 4-(Cytidine 5'-diphospho)-2-C-methyl-D-erythritol + Diphosphate (R05633, EC 2.7.7.60). Catalysed by 2-C-methyl-D-erythritol 4-phosphate cytidylyltransferase / 2-C-methyl-D-erythritol 2,4-cyclodiphosphate synthase: DW352_04790.
(4) 4-(Cytidine 5'-diphospho)-2-C-methyl-D-erythritol <=> 2-Phospho-4-(cytidine 5'-diphospho)-2-C-methyl-D-erythritol. 4-(Cytidine 5'-diphospho)-2-C-methyl-D-erythritol + ATP <=> 2-Phospho-4-(cytidine 5'-diphospho)-2-C-methyl-D-erythritol + ADP (R05634, EC 2.7.1.148). Catalysed by 4-diphosphocytidyl-2-C-methyl-D-erythritol kinase: DW352_24430.
(5) 2-Phospho-4-(cytidine 5'-diphospho)-2-C-methyl-D-erythritol <=> 2-C-Methyl-D-erythritol 2,4-cyclodiphosphate. 2-Phospho-4-(cytidine 5'-diphospho)-2-C-methyl-D-erythritol <=> 2-C-Methyl-D-erythritol 2,4-cyclodiphosphate + CMP (R05637, EC 4.6.1.12). Catalysed by 2-C-methyl-D-erythritol 4-phosphate cytidylyltransferase / 2-C-methyl-D-erythritol 2,4-cyclodiphosphate synthase: DW352_04790.
(6) 2-C-Methyl-D-erythritol 2,4-cyclodiphosphate <=> 1-Hydroxy-2-methyl-2-butenyl 4-diphosphate. 2-C-Methyl-D-erythritol 2,4-cyclodiphosphate + 2 Reduced ferredoxin <=> 1-Hydroxy-2-methyl-2-butenyl 4-diphosphate + H2O + 2 Oxidized ferredoxin (R08689, EC 1.17.7.1). Catalysed by (E)-4-hydroxy-3-methylbut-2-enyl-diphosphate synthase: DW352_17020. Alternatively: 1-Hydroxy-2-methyl-2-butenyl 4-diphosphate + H2O + Oxidized flavodoxin <=> 2-C-Methyl-D-erythritol 2,4-cyclodiphosphate + Reduced flavodoxin (R10859, EC 1.17.7.3). Catalysed by (E)-4-hydroxy-3-methylbut-2-enyl-diphosphate synthase: DW352_17020.
(7) 1-Hydroxy-2-methyl-2-butenyl 4-diphosphate <=> Isopentenyl diphosphate. 1-Hydroxy-2-methyl-2-butenyl 4-diphosphate + 2 Reduced ferredoxin + 2 H+ <=> Isopentenyl diphosphate + 2 Oxidized ferredoxin + H2O (R05884, EC 1.17.7.4). Catalysed by 4-hydroxy-3-methylbut-2-en-1-yl diphosphate reductase: DW352_21900, DW352_24125.
(8) Isopentenyl diphosphate <=> Dimethylallyl diphosphate. Reaction R01123. No gene is listed for this step.

Reaction sequence 59 (genes listed for only part of it)
(1) Malonyl-[acyl-carrier protein] <=> Malonyl-[acp] methyl ester. Reaction R09543. No gene is listed for this step.
(2) Malonyl-[acp] methyl ester <=> 3-Ketoglutaryl-[acp] methyl ester. Malonyl-[acp] methyl ester + Malonyl-[acyl-carrier protein] <=> 3-Ketoglutaryl-[acp] methyl ester + CO2 + Acyl-carrier protein (R10115, EC 2.3.1.179, 2.3.1.41). Catalysed by 3-oxoacyl-[acyl-carrier-protein] synthase I: DW352_18815; 3-oxoacyl-[acyl-carrier-protein] synthase II: DW352_01745, DW352_01750, fabF.
(3) 3-Ketoglutaryl-[acp] methyl ester <=> 3-Hydroxyglutaryl-[acp] methyl ester. 3-Ketoglutaryl-[acp] methyl ester + NADPH + H+ <=> 3-Hydroxyglutaryl-[acp] methyl ester + NADP+ (R10116, EC 1.1.1.100). Catalysed by 3-oxoacyl-[acyl-carrier protein] reductase: DW352_00470, DW352_02370, fabG, DW352_13255, DW352_16800, DW352_20410, DW352_20920, DW352_23070, DW352_24740.
(4) 3-Hydroxyglutaryl-[acp] methyl ester <=> Enoylglutaryl-[acp] methyl ester. 3-Hydroxyglutaryl-[acp] methyl ester <=> Enoylglutaryl-[acp] methyl ester + H2O (R10117, EC 4.2.1.59). Catalysed by 3-hydroxyacyl-[acyl-carrier-protein] dehydratase: DW352_01755, fabZ.
(5) Enoylglutaryl-[acp] methyl ester <=> Glutaryl-[acp] methyl ester. Enoylglutaryl-[acp] methyl ester + NADPH + H+ <=> Glutaryl-[acp] methyl ester + NADP+ (R10118, EC 1.3.1.10). Catalysed by enoyl-[acyl-carrier protein] reductase I: DW352_10930, DW352_18820.
(6) Glutaryl-[acp] methyl ester <=> 3-Ketopimeloyl-[acp] methyl ester. Glutaryl-[acp] methyl ester + Malonyl-[acyl-carrier protein] <=> 3-Ketopimeloyl-[acp] methyl ester + CO2 + Acyl-carrier protein (R10119, EC 2.3.1.179, 2.3.1.41). Catalysed by 3-oxoacyl-[acyl-carrier-protein] synthase I: DW352_18815; 3-oxoacyl-[acyl-carrier-protein] synthase II: DW352_01745, DW352_01750, fabF.
(7) 3-Ketopimeloyl-[acp] methyl ester <=> 3-Hydroxypimeloyl-[acp] methyl ester. 3-Ketopimeloyl-[acp] methyl ester + NADPH + H+ <=> 3-Hydroxypimeloyl-[acp] methyl ester + NADP+ (R10120, EC 1.1.1.100). Catalysed by 3-oxoacyl-[acyl-carrier protein] reductase: DW352_00470, DW352_02370, fabG, DW352_13255, DW352_16800, DW352_20410, DW352_20920, DW352_23070, DW352_24740.
(8) 3-Hydroxypimeloyl-[acp] methyl ester <=> Enoylpimeloyl-[acp] methyl ester. 3-Hydroxypimeloyl-[acp] methyl ester <=> Enoylpimeloyl-[acp] methyl ester + H2O (R10121, EC 4.2.1.59). Catalysed by 3-hydroxyacyl-[acyl-carrier-protein] dehydratase: DW352_01755, fabZ.
(9) Enoylpimeloyl-[acp] methyl ester <=> Pimeloyl-[acyl-carrier protein] methyl ester. Enoylpimeloyl-[acp] methyl ester + NADPH + H+ <=> Pimeloyl-[acyl-carrier protein] methyl ester + NADP+ (R10122, EC 1.3.1.10). Catalysed by enoyl-[acyl-carrier protein] reductase I: DW352_10930, DW352_18820.
(10) Pimeloyl-[acyl-carrier protein] methyl ester <=> Pimeloyl-[acyl-carrier protein]. Reaction R09725. No gene is listed for this step.

Reaction sequence 60 (genes listed for only part of it)
(1) Glycine <=> L-Serine. Reaction R00945 (DW352_06765), as in step 1 of reaction sequence 26.
(2) L-Serine <=> Hydroxypyruvate. L-Serine + Glyoxylate <=> Hydroxypyruvate + Glycine (R00588, EC 2.6.1.45). Catalysed by alanine-glyoxylate transaminase / serine-glyoxylate transaminase / serine-pyruvate transaminase: DW352_20905.
(3) Hydroxypyruvate <=> D-Glycerate. D-Glycerate + NAD+ <=> Hydroxypyruvate + NADH + H+ (R01388, EC 1.1.1.26). Catalysed by glyoxylate reductase: DW352_13005, DW352_18795.
(4) D-Glycerate <=> 2-Phospho-D-glycerate. D-Glycerate + ATP <=> 2-Phospho-D-glycerate + ADP (R08572, EC 2.7.1.165). Catalysed by glycerate 2-kinase: DW352_23230.
(5) 2-Phospho-D-glycerate <=> Phosphoenolpyruvate. Reaction R00658 (DW352_04660), as in step 2 of reaction sequence 9.
(6) Phosphoenolpyruvate <=> Oxaloacetate. Reaction R00345. No gene is listed for this step.
(7) Oxaloacetate <=> (S)-Malate. Reaction R00342 (mdh), as in step 10 of reaction sequence 2.
(8) (S)-Malate <=> L-Malyl-CoA. Reaction R01256. No gene is listed for this step.
(9) L-Malyl-CoA <=> Glyoxylate. Reaction R00473 (DW352_05470), as in step 10 of reaction sequence 50.
(10) Glyoxylate <=> Glycine. Reaction R00588 (DW352_20905), as in step 2 of reaction sequence 60.

Reaction sequence 61
(1) L-Glutamine <=> Carbamoyl phosphate. 2 ATP + L-Glutamine + HCO3- + H2O <=> 2 ADP + Orthophosphate + L-Glutamate + Carbamoyl phosphate (R00575, EC 6.3.5.5). Catalysed by carbamoyl-phosphate synthase large subunit: DW352_13560; carbamoyl-phosphate synthase small subunit: DW352_13505.
(2) Carbamoyl phosphate <=> N-Carbamoyl-L-aspartate. Carbamoyl phosphate + L-Aspartate <=> Orthophosphate + N-Carbamoyl-L-aspartate (R01397, EC 2.1.3.2). Catalysed by aspartate carbamoyltransferase catalytic subunit: DW352_04095, DW352_20730.
(3) N-Carbamoyl-L-aspartate <=> (S)-Dihydroorotate. (S)-Dihydroorotate + H2O <=> N-Carbamoyl-L-aspartate (R01993, EC 3.5.2.3). Catalysed by dihydroorotase: DW352_01075, DW352_04090, DW352_12345, allB (DW352_13260), DW352_24585.
(4) (S)-Dihydroorotate <=> Orotate. (S)-Dihydroorotate + Quinone <=> Orotate + Hydroquinone (R01868, EC 1.3.5.2). Catalysed by dihydroorotate dehydrogenase: DW352_14855. Alternatively: (S)-Dihydroorotate + NAD+ <=> Orotate + H+ + NADH (R01869, EC 1.3.1.14). Catalysed by dihydroorotate dehydrogenase (NAD+) catalytic subunit: DW352_01960.
(5) Orotate + 5-Phospho-alpha-D-ribose 1-diphosphate <=> Orotidine 5'-phosphate. Orotidine 5'-phosphate + Diphosphate <=> Orotate + 5-Phospho-alpha-D-ribose 1-diphosphate (R01870, EC 2.4.2.10). Catalysed by orotate phosphoribosyltransferase: DW352_20830.
(6) Orotidine 5'-phosphate <=> UMP. Orotidine 5'-phosphate <=> UMP + CO2 (R00965, EC 4.1.1.23). Catalysed by orotidine-5'-phosphate decarboxylase: DW352_17845.

Reaction sequence 62 (genes listed for only part of it)
(1) Chorismate <=> 4-Hydroxybenzoate. Reaction R01302. No gene is listed for this step.
(2) 4-Hydroxybenzoate + all-trans-Polyprenyl diphosphate <=> 4-Hydroxy-3-polyprenylbenzoate. all-trans-Polyprenyl diphosphate + 4-Hydroxybenzoate <=> 4-Hydroxy-3-polyprenylbenzoate + Diphosphate (R05000, EC 2.5.1.39). Catalysed by 4-hydroxybenzoate polyprenyltransferase: DW352_23590.
(3) 4-Hydroxy-3-polyprenylbenzoate <=> 2-Polyprenylphenol. 2-Polyprenylphenol + CO2 <=> 4-Hydroxy-3-polyprenylbenzoate (R04985, EC 4.1.1.98). Catalysed by flavin prenyltransferase: DW352_25810.
(4) 2-Polyprenylphenol <=> 2-Polyprenyl-6-hydroxyphenol. Reaction R08768. No gene is listed for this step.
(5) 2-Polyprenyl-6-hydroxyphenol <=> 2-Polyprenyl-6-methoxyphenol. 2-Polyprenyl-6-hydroxyphenol + S-Adenosyl-L-methionine <=> 2-Polyprenyl-6-methoxyphenol + S-Adenosyl-L-homocysteine (R08769, EC 2.1.1.222). Catalysed by 2-polyprenyl-6-hydroxyphenyl methylase / 3-demethylubiquinone-9 3-methyltransferase: DW352_16890.
(6) 2-Polyprenyl-6-methoxyphenol <=> 2-Methoxy-6-all-trans-polyprenyl-1,4-benzoquinol. 2-Polyprenyl-6-methoxyphenol + Oxygen <=> 2-Methoxy-6-all-trans-polyprenyl-1,4-benzoquinol + H2O (R12658, EC 1.14.13.-). Catalysed by 2-octaprenyl-6-methoxyphenol hydroxylase: DW352_05455, DW352_19240.
(7) 2-Methoxy-6-all-trans-polyprenyl-1,4-benzoquinol <=> 5-Methoxy-2-methyl-3-(all-trans-polyprenyl)benzene-1,4-diol. S-Adenosyl-L-methionine + 2-Methoxy-6-all-trans-polyprenyl-1,4-benzoquinol <=> S-Adenosyl-L-homocysteine + 5-Methoxy-2-methyl-3-(all-trans-polyprenyl)benzene-1,4-diol (R09737, EC 2.1.1.201). Catalysed by demethylmenaquinone methyltransferase / 2-methoxy-6-polyprenyl-1,4-benzoquinol methylase: DW352_18760.
(8) 5-Methoxy-2-methyl-3-(all-trans-polyprenyl)benzene-1,4-diol <=> 3-Demethylubiquinol. Reaction R12067. No gene is listed for this step.
(9) 3-Demethylubiquinol <=> Ubiquinol. S-Adenosyl-L-methionine + 3-Demethylubiquinol <=> S-Adenosyl-L-homocysteine + Ubiquinol (R12657, EC 2.1.1.64). Catalysed by 2-polyprenyl-6-hydroxyphenyl methylase / 3-demethylubiquinone-9 3-methyltransferase: DW352_16890.

Reaction sequence 63 (genes listed for only part of it)
(1) L-Glutamyl-tRNA(Glu) <=> (S)-4-Amino-5-oxopentanoate. Reaction R04109. No gene is listed for this step.
(2) (S)-4-Amino-5-oxopentanoate <=> 5-Aminolevulinate. Reaction R02272. No gene is listed for this step.
(3) 5-Aminolevulinate <=> Porphobilinogen. Reaction R00036 (DW352_06815), as in step 4 of reaction sequence 56.
(4) Porphobilinogen <=> Hydroxymethylbilane. Reaction R00084 (DW352_19385), as in step 5 of reaction sequence 56.
(5) Hydroxymethylbilane <=> Uroporphyrinogen III. Reaction R03165 (DW352_19390), as in step 6 of reaction sequence 56.
(6) Uroporphyrinogen III <=> Precorrin 2. 2 S-Adenosyl-L-methionine + Uroporphyrinogen III <=> 2 S-Adenosyl-L-homocysteine + Precorrin 2 (R03194, EC 2.1.1.107). Catalysed by uroporphyrin-III C-methyltransferase / precorrin-2 dehydrogenase / sirohydrochlorin ferrochelatase: cobA (DW352_26145).
(7) Precorrin 2 <=> Sirohydrochlorin. Precorrin 2 + NAD+ <=> Sirohydrochlorin + NADH + H+ (R03947, EC 1.3.1.76). Catalysed by uroporphyrin-III C-methyltransferase / precorrin-2 dehydrogenase / sirohydrochlorin ferrochelatase: cobA.
(8) Sirohydrochlorin <=> Siroheme. Siroheme + 2 H+ <=> Fe2+ + Sirohydrochlorin (R02864, EC 4.99.1.4). Catalysed by uroporphyrin-III C-methyltransferase / precorrin-2 dehydrogenase / sirohydrochlorin ferrochelatase: cobA.

Reaction sequence 64 (genes listed for only part of it)
(1) Phenylacetic acid <=> Phenylacetyl-CoA. ATP + Phenylacetic acid + CoA <=> AMP + Diphosphate + Phenylacetyl-CoA (R02539, EC 6.2.1.30). Catalysed by phenylacetate-CoA ligase: paaF (DW352_25965).
(2) Phenylacetyl-CoA <=> 2-(1,2-Epoxy-1,2-dihydrophenyl)acetyl-CoA. Phenylacetyl-CoA + Oxygen + NADPH + H+ <=> 2-(1,2-Epoxy-1,2-dihydrophenyl)acetyl-CoA + H2O + NADP+ (R09838, EC 1.14.13.149). Catalysed by ring-1,2-phenylacetyl-CoA epoxidase subunit PaaA: DW352_25995; ring-1,2-phenylacetyl-CoA epoxidase subunit PaaB: DW352_25990; ring-1,2-phenylacetyl-CoA epoxidase subunit PaaC: paaI (DW352_25985); ring-1,2-phenylacetyl-CoA epoxidase subunit PaaD: paaJ (DW352_25980); ring-1,2-phenylacetyl-CoA epoxidase subunit PaaE: paaK (DW352_25975).
(3) 2-(1,2-Epoxy-1,2-dihydrophenyl)acetyl-CoA <=> 2-Oxepin-2(3H)-ylideneacetyl-CoA (R09837, EC 5.3.3.18). Catalysed by 2-(1,2-epoxy-1,2-dihydrophenyl)acetyl-CoA isomerase: DW352_15675, DW352_25955.
(4) 2-Oxepin-2(3H)-ylideneacetyl-CoA <=> 3-Oxo-5,6-dehydrosuberyl-CoA semialdehyde. Reaction R09836. No gene is listed for this step.
(5) 3-Oxo-5,6-dehydrosuberyl-CoA semialdehyde <=> 3-Oxo-5,6-dehydrosuberyl-CoA. Reaction R09820. No gene is listed for this step.
(6) 3-Oxo-5,6-dehydrosuberyl-CoA <=> 5-Carboxy-2-pentenoyl-CoA. 3-Oxo-5,6-dehydrosuberyl-CoA + CoA <=> 5-Carboxy-2-pentenoyl-CoA + Acetyl-CoA (R09839, EC 2.3.1.223). Catalysed by 2-(1,2-epoxy-1,2-dihydrophenyl)acetyl-CoA isomerase: DW352_15675, DW352_25955.
(7) 5-Carboxy-2-pentenoyl-CoA <=> (3S)-3-Hydroxyadipyl-CoA. 5-Carboxy-2-pentenoyl-CoA + H2O <=> (3S)-3-Hydroxyadipyl-CoA (R06942, EC 4.2.1.17). Catalysed by enoyl-CoA hydratase: DW352_18775; 3-hydroxyacyl-CoA dehydrogenase / enoyl-CoA hydratase / 3-hydroxybutyryl-CoA epimerase: DW352_14730.
(8) (3S)-3-Hydroxyadipyl-CoA <=> 3-Oxoadipyl-CoA. (3S)-3-Hydroxyadipyl-CoA + NAD+ <=> 3-Oxoadipyl-CoA + NADH + H+ (R06941, EC 1.1.1.157, 1.1.1.35). Catalysed by 3-hydroxybutyryl-CoA dehydrogenase: DW352_12695, DW352_16495, DW352_22360; 3-hydroxyacyl-CoA dehydrogenase / enoyl-CoA hydratase / 3-hydroxybutyryl-CoA epimerase: DW352_14730.
(9) 3-Oxoadipyl-CoA <=> Succinyl-CoA. Reaction R00829. No gene is listed for this step.

Reaction sequence 65 (genes listed for only part of it)
(1) Sulfur-carrier protein <=> Adenylyl-[sulfur-carrier protein]. Reaction R07459. No gene is listed for this step.
(2) Adenylyl-[sulfur-carrier protein] <=> Thiocarboxy-[sulfur-carrier protein]. Reaction R07461. No gene is listed for this step.
(3) New starting compound: Glycine <=> Iminoglycine. Glycine + Oxygen <=> Iminoglycine + Hydrogen peroxide (R07463, EC 1.4.3.19). Catalysed by glycine oxidase: DW352_24110.
(4) 1-Deoxy-D-xylulose 5-phosphate + Iminoglycine + Thiocarboxy-[sulfur-carrier protein] <=> 2-[(2R,5Z)-2-Carboxy-4-methylthiazol-5(2H)-ylidene]ethyl phosphate. 1-Deoxy-D-xylulose 5-phosphate + Iminoglycine + Thiocarboxy-[sulfur-carrier protein] <=> 2-[(2R,5Z)-2-Carboxy-4-methylthiazol-5(2H)-ylidene]ethyl phosphate + Sulfur-carrier protein + 2 H2O (R10247, EC 2.8.1.10). Catalysed by thiazole synthase: DW352_24100.
(5) 2-[(2R,5Z)-2-Carboxy-4-methylthiazol-5(2H)-ylidene]ethyl phosphate <=> 2-(2-Carboxy-4-methylthiazol-5-yl)ethyl phosphate. Reaction R09977. No gene is listed for this step.
(6) New starting compound: Aminoimidazole ribotide <=> 4-Amino-2-methyl-5-(phosphooxymethyl)pyrimidine. Aminoimidazole ribotide + S-Adenosyl-L-methionine <=> 4-Amino-2-methyl-5-(phosphooxymethyl)pyrimidine + 5'-Deoxyadenosine + L-Methionine + Formate + CO (R03472, EC 4.1.99.17). Catalysed by phosphomethylpyrimidine synthase: DW352_24090.
(7) 4-Amino-2-methyl-5-(phosphooxymethyl)pyrimidine <=> 4-Amino-5-hydroxymethyl-2-methylpyrimidine diphosphate. Reaction R04509 (thiD), as in step 3 of reaction sequence 33.
(8) 4-Amino-5-hydroxymethyl-2-methylpyrimidine diphosphate + 2-(2-Carboxy-4-methylthiazol-5-yl)ethyl phosphate <=> Thiamin monophosphate. 4-Amino-5-hydroxymethyl-2-methylpyrimidine diphosphate + 2-(2-Carboxy-4-methylthiazol-5-yl)ethyl phosphate <=> Thiamin monophosphate + Diphosphate + CO2 (R10712, EC 2.5.1.3). Catalysed by thiamine-phosphate pyrophosphorylase: DW352_11330, DW352_24095.
(9) Thiamin monophosphate <=> Thiamin diphosphate. ATP + Thiamin monophosphate <=> ADP + Thiamin diphosphate (R00617, EC 2.7.4.16). Catalysed by thiamine-monophosphate kinase: thiL (DW352_06735).

Reaction sequence 66 (genes listed for only part of it)
(1) GTP <=> Formamidopyrimidine nucleoside triphosphate. Reaction R00428 (folE), as in step 1 of reaction sequence 3.
(2) Formamidopyrimidine nucleoside triphosphate <=> 2,5-Diaminopyrimidine nucleoside triphosphate. Reaction R05046 (folE), as in step 2 of reaction sequence 3.
(3) 2,5-Diaminopyrimidine nucleoside triphosphate <=> 2,5-Diamino-6-(5'-triphosphoryl-3',4'-trihydroxy-2'-oxopentyl)-amino-4-oxopyrimidine. Reaction R05048 (folE), as in step 3 of reaction sequence 3.
(4) 2,5-Diamino-6-(5'-triphosphoryl-3',4'-trihydroxy-2'-oxopentyl)-amino-4-oxopyrimidine <=> 7,8-Dihydroneopterin 3'-triphosphate. Reaction R04639 (folE), as in step 4 of reaction sequence 3.
(5) 7,8-Dihydroneopterin 3'-triphosphate <=> 6-Carboxy-5,6,7,8-tetrahydropterin. Reaction R09959. No gene is listed for this step.
(6) 6-Carboxy-5,6,7,8-tetrahydropterin <=> 7-Carboxy-7-carbaguanine. Reaction R10002. No gene is listed for this step.
(7) 7-Carboxy-7-carbaguanine <=> 7-Cyano-7-carbaguanine. 2 ATP + Ammonia + 7-Carboxy-7-carbaguanine <=> 2 AMP + 2 Diphosphate + 7-Cyano-7-carbaguanine (R09978, EC 6.3.4.20). Catalysed by 7-cyano-7-deazaguanine synthase: queC (DW352_07280).
(8) 7-Cyano-7-carbaguanine <=> 7-Aminomethyl-7-carbaguanine. 7-Aminomethyl-7-carbaguanine + 2 NADP+ <=> 7-Cyano-7-carbaguanine + 2 NADPH + 2 H+ (R07605, EC 1.7.1.13). Catalysed by 7-cyano-7-deazaguanine reductase: DW352_04655.

Reaction sequence 67 (genes listed for only part of it)
(1) L-Leucine <=> 4-Methyl-2-oxopentanoate. L-Leucine + 2-Oxoglutarate <=> 4-Methyl-2-oxopentanoate + L-Glutamate (R01090, EC 2.6.1.42). Catalysed by branched-chain amino acid aminotransferase: DW352_23690.
(2) 4-Methyl-2-oxopentanoate + Enzyme N6-(lipoyl)lysine => [Dihydrolipoyllysine-residue (2-methylpropanoyl)transferase] S-(3-methylbutanoyl)dihydrolipoyllysine. Reaction R07601 then R07602. No gene is listed for this step.
(3) [Dihydrolipoyllysine-residue (2-methylpropanoyl)transferase] S-(3-methylbutanoyl)dihydrolipoyllysine <=> 3-Methylbutanoyl-CoA + Enzyme N6-(dihydrolipoyl)lysine. Reaction R04097. No gene is listed for this step.
(4) Enzyme N6-(dihydrolipoyl)lysine <=> Enzyme N6-(lipoyl)lysine. Reaction R07618 (lpdA, DW352_20055), as in step 6 of reaction sequence 2.
(5) From the product of step 3: 3-Methylbutanoyl-CoA <=> 3-Methylcrotonyl-CoA. 3-Methylbutanoyl-CoA + FAD <=> 3-Methylcrotonyl-CoA + FADH2 (R04095, EC 1.3.8.4, 1.3.8.7). Catalysed by acyl-CoA dehydrogenase: DW352_09495, DW352_15375, DW352_17070, DW352_22830; isovaleryl-CoA dehydrogenase: DW352_07310.
(6) 3-Methylcrotonyl-CoA <=> 3-Methylglutaconyl-CoA. ATP + 3-Methylcrotonyl-CoA + HCO3- <=> ADP + Orthophosphate + 3-Methylglutaconyl-CoA (R04138, EC 6.4.1.4). Catalysed by 3-methylcrotonyl-CoA carboxylase alpha subunit: DW352_03905; 3-methylcrotonyl-CoA carboxylase beta subunit: DW352_03840.
(7) 3-Methylglutaconyl-CoA <=> (S)-3-Hydroxy-3-methylglutaryl-CoA. (S)-3-Hydroxy-3-methylglutaryl-CoA <=> 3-Methylglutaconyl-CoA + H2O (R02085, EC 4.2.1.18). Catalysed by methylglutaconyl-CoA hydratase: DW352_09510.
(8) (S)-3-Hydroxy-3-methylglutaryl-CoA <=> Acetoacetate. Reaction R01360. No gene is listed for this step.

Reaction sequence 68 (genes listed for only part of it)
(1) L-Aspartate <=> Iminoaspartate. L-Aspartate + NAD+ <=> Iminoaspartate + NADH + H+ (R07410, EC 1.4.1.21). Catalysed by aspartate dehydrogenase: DW352_15680. Alternatively: L-Aspartate + NADP+ <=> Iminoaspartate + NADPH + H+ (R07407, EC 1.4.1.21). Catalysed by aspartate dehydrogenase: DW352_15680.
(2) Iminoaspartate <=> Quinolinate. Reaction R04292. No gene is listed for this step.
(3) Quinolinate <=> Nicotinate D-ribonucleotide. Nicotinate D-ribonucleotide + Diphosphate + CO2 <=> Quinolinate + 5-Phospho-alpha-D-ribose 1-diphosphate (R03348, EC 2.4.2.19). Catalysed by nicotinate-nucleotide pyrophosphorylase (carboxylating): nadC (DW352_15720).
(4) Nicotinate D-ribonucleotide <=> Deamino-NAD+. ATP + Nicotinate D-ribonucleotide <=> Diphosphate + Deamino-NAD+ (R03005, EC 2.7.7.18). Catalysed by nicotinate-nucleotide adenylyltransferase: DW352_20155.
(5) Deamino-NAD+ <=> NAD+. ATP + Deamino-NAD+ + Ammonia <=> AMP + Diphosphate + NAD+ (R00189, EC 6.3.1.5). Catalysed by NAD+ synthase: DW352_08940.

Reaction sequence 69 (genes listed for only part of it)
(1) D-Erythrose 4-phosphate <=> 4-Phospho-D-erythronate. Reaction R01825. No gene is listed for this step.
(2) 4-Phospho-D-erythronate <=> 2-Oxo-3-hydroxy-4-phosphobutanoate. Reaction R04210. No gene is listed for this step.
(3) 2-Oxo-3-hydroxy-4-phosphobutanoate <=> O-Phospho-4-hydroxy-L-threonine. O-Phospho-4-hydroxy-L-threonine + 2-Oxoglutarate <=> 2-Oxo-3-hydroxy-4-phosphobutanoate + L-Glutamate (R05085, EC 2.6.1.52). Catalysed by phosphoserine aminotransferase: DW352_12835.
(4) O-Phospho-4-hydroxy-L-threonine <=> 2-Amino-3-oxo-4-phosphonooxybutyrate. O-Phospho-4-hydroxy-L-threonine + NAD+ <=> 2-Amino-3-oxo-4-phosphonooxybutyrate + NADH + H+ (R05681, EC 1.1.1.262). Catalysed by 4-hydroxythreonine-4-phosphate dehydrogenase: DW352_08290.
(5) 2-Amino-3-oxo-4-phosphonooxybutyrate <=> 3-Amino-2-oxopropyl phosphate. 2-Amino-3-oxo-4-phosphonooxybutyrate <=> 3-Amino-2-oxopropyl phosphate + CO2 (R07406, EC 1.1.1.262). Catalysed by 4-hydroxythreonine-4-phosphate dehydrogenase: DW352_08290.
(6) 3-Amino-2-oxopropyl phosphate <=> Pyridoxine phosphate. 3-Amino-2-oxopropyl phosphate + 1-Deoxy-D-xylulose 5-phosphate <=> Pyridoxine phosphate + Orthophosphate + 2 H2O (R05838, EC 2.6.99.2). Catalysed by pyridoxine 5-phosphate synthase: DW352_06910.
(7) Pyridoxine phosphate <=> Pyridoxal phosphate. Pyridoxine phosphate + Oxygen <=> Hydrogen peroxide + Pyridoxal phosphate (R00278, EC 1.4.3.5). Catalysed by pyridoxamine 5'-phosphate oxidase: pdxH (DW352_10955).

Reaction sequence 70 (genes listed for only part of it)
(1) L-Tryptophan <=> L-Formylkynurenine. L-Tryptophan + Oxygen <=> L-Formylkynurenine (R00678, EC 1.13.11.11). Catalysed by tryptophan 2,3-dioxygenase: kynA (DW352_19835).
(2) L-Formylkynurenine <=> L-Kynurenine. Reaction R01959. No gene is listed for this step.
(3) L-Kynurenine <=> 3-Hydroxy-L-kynurenine. Reaction R01960. No gene is listed for this step.
(4) 3-Hydroxy-L-kynurenine <=> 3-Hydroxyanthranilate. Reaction R02668. No gene is listed for this step.
(5) 3-Hydroxyanthranilate <=> 2-Amino-3-carboxymuconate semialdehyde. 3-Hydroxyanthranilate + Oxygen <=> 2-Amino-3-carboxymuconate semialdehyde (R02665, EC 1.13.11.6). Catalysed by 3-hydroxyanthranilate 3,4-dioxygenase: DW352_07135.
(6) 2-Amino-3-carboxymuconate semialdehyde <=> Quinolinate. Quinolinate + H2O <=> 2-Amino-3-carboxymuconate semialdehyde (R04293). Non-enzymatic.
(7) Quinolinate <=> Nicotinate D-ribonucleotide. Reaction R03348 (nadC), as in step 3 of reaction sequence 68.
(8) Nicotinate D-ribonucleotide <=> Deamino-NAD+. Reaction R03005 (DW352_20155), as in step 4 of reaction sequence 68.
(9) Deamino-NAD+ <=> NAD+. Reaction R00189 (DW352_08940), as in step 5 of reaction sequence 68.

Reaction sequence 71 (genes listed for only part of it)
(1) Oxaloacetate + Propanoyl-CoA <=> 2-Methylcitrate. Reaction R00931. No gene is listed for this step.
(2) 2-Methylcitrate <=> 2-Methyl-trans-aconitate. Reaction R11263. No gene is listed for this step.
(3) 2-Methyl-trans-aconitate <=> (Z)-But-2-ene-1,2,3-tricarboxylate. Reaction R11264. No gene is listed for this step.
(4) (Z)-But-2-ene-1,2,3-tricarboxylate <=> (2S,3R)-3-Hydroxybutane-1,2,3-tricarboxylate. (2S,3R)-3-Hydroxybutane-1,2,3-tricarboxylate <=> (Z)-But-2-ene-1,2,3-tricarboxylate + H2O (R04425, EC 4.2.1.99). Catalysed by aconitate hydratase A / 2-methylisocitrate dehydratase: acnA.
(5) (2S,3R)-3-Hydroxybutane-1,2,3-tricarboxylate <=> Succinate. (2S,3R)-3-Hydroxybutane-1,2,3-tricarboxylate <=> Pyruvate + Succinate (R00409, EC 4.1.3.30). Catalysed by methylisocitrate lyase: DW352_08130.
(6) Succinate <=> Fumarate. Reaction R02164 (DW352_10740, DW352_19670, DW352_19665, sdhC, sdhD), as in step 8 of reaction sequence 2.
(7) Fumarate <=> (S)-Malate. Reaction R01082 (DW352_01020, fumC), as in step 9 of reaction sequence 2.
(8) (S)-Malate <=> Oxaloacetate. Reaction R00342 (mdh), as in step 10 of reaction sequence 2.

Reaction sequence 72 (genes listed for only part of it)
(1) L-Tryptophan <=> L-Formylkynurenine. Reaction R00678 (kynA), as in step 1 of reaction sequence 70.
(2) L-Formylkynurenine <=> L-Kynurenine. Reaction R01959. No gene is listed for this step.
(3) L-Kynurenine <=> 3-Hydroxy-L-kynurenine. Reaction R01960. No gene is listed for this step.
(4) 3-Hydroxy-L-kynurenine <=> 3-Hydroxyanthranilate. Reaction R02668. No gene is listed for this step.
(5) 3-Hydroxyanthranilate <=> 2-Amino-3-carboxymuconate semialdehyde. Reaction R02665 (DW352_07135), as in step 5 of reaction sequence 70.
(6) 2-Amino-3-carboxymuconate semialdehyde <=> 2-Aminomuconate semialdehyde. 2-Amino-3-carboxymuconate semialdehyde <=> 2-Aminomuconate semialdehyde + CO2 (R04323, EC 4.1.1.45). Catalysed by aminocarboxymuconate-semialdehyde decarboxylase: DW352_10715, DW352_13095, DW352_17190, DW352_20420, DW352_25585.
(7) 2-Aminomuconate semialdehyde <=> 2-Aminomuconate. 2-Aminomuconate semialdehyde + NAD+ + H2O <=> 2-Aminomuconate + H+ + NADH (R03889, EC 1.2.1.32). Catalysed by aminomuconate-semialdehyde/2-hydroxymuconate-6-semialdehyde dehydrogenase: DW352_08830.

Reaction sequence 73 (genes listed for only part of it)
(1) L-Tyrosine <=> 3-(4-Hydroxyphenyl)pyruvate. L-Tyrosine + 2-Oxoglutarate <=> 3-(4-Hydroxyphenyl)pyruvate + L-Glutamate (R00734, EC 2.6.1.1, 2.6.1.9). Catalysed by aspartate aminotransferase: DW352_23965; histidinol-phosphate aminotransferase: DW352_22465.
(2) 3-(4-Hydroxyphenyl)pyruvate <=> Homogentisate. Reaction R02521. No gene is listed for this step.
(3) Homogentisate <=> 4-Maleylacetoacetate. Homogentisate + Oxygen <=> 4-Maleylacetoacetate (R02519, EC 1.13.11.5). Catalysed by homogentisate 1,2-dioxygenase: DW352_01600.
(4) 4-Maleylacetoacetate <=> 4-Fumarylacetoacetate (R03181, EC 5.2.1.2). Catalysed by maleylacetoacetate isomerase: maiA (DW352_01590), DW352_07320, maiA (DW352_09690), maiA (DW352_13025).
(5) 4-Fumarylacetoacetate <=> Acetoacetate + Fumarate. Acetoacetate + Fumarate <=> 4-Fumarylacetoacetate + H2O (R01364, EC 3.7.1.2). Catalysed by fumarylacetoacetase: fahA (DW352_08385); fumarylacetoacetate (FAA) hydrolase: DW352_01605.

Reaction sequence 74 (genes listed for only part of it)
(1) Xanthine <=> Urate. Reaction R02103 (DW352_26085, DW352_26090, DW352_26095), as in step 7 of reaction sequence 15.
(2) Urate <=> 5-Hydroxyisourate. Urate + NADH + H+ + Oxygen <=> 5-Hydroxyisourate + NAD+ + H2O (R09514, EC 1.14.13.113). Catalysed by FAD-dependent urate hydroxylase: DW352_01945.
(3) 5-Hydroxyisourate <=> 5-Hydroxy-2-oxo-4-ureido-2,5-dihydro-1H-imidazole-5-carboxylate. Reaction R06601. No gene is listed for this step.
(4) 5-Hydroxy-2-oxo-4-ureido-2,5-dihydro-1H-imidazole-5-carboxylate <=> (S)-Allantoin. 5-Hydroxy-2-oxo-4-ureido-2,5-dihydro-1H-imidazole-5-carboxylate <=> (S)-Allantoin + CO2 (R06604, EC 4.1.1.97). Catalysed by 2-oxo-4-hydroxy-4-carboxy-5-ureidoimidazoline decarboxylase: uraD (DW352_07015).
(5) (S)-Allantoin <=> Allantoate. (S)-Allantoin + H2O <=> Allantoate (R02425, EC 3.5.2.5). Catalysed by allantoinase: DW352_02065.
(6) Allantoate <=> Urea. Reaction R02422. No gene is listed for this step.

Reaction sequence 75 (genes listed for only part of it)
(1) Nicotinate <=> 6-Hydroxynicotinate. Nicotinate + H2O + 2 Ferricytochrome <=> 6-Hydroxynicotinate + 2 Ferrocytochrome + 2 H+ (R09473, EC 1.17.2.1). Catalysed by nicotinate dehydrogenase subunit A: DW352_16280, DW352_26075; nicotinate dehydrogenase subunit B: DW352_13855, DW352_16285, DW352_26070.
(2) 6-Hydroxynicotinate <=> 2,5-Dihydroxypyridine. 6-Hydroxynicotinate + NADH + Oxygen + H+ <=> 2,5-Dihydroxypyridine + NAD+ + CO2 + H2O (R08764, EC 1.14.13.114). Catalysed by 6-hydroxynicotinate 3-monooxygenase: DW352_02070, DW352_05700.
(3) 2,5-Dihydroxypyridine <=> N-Formylmaleamic acid. 2,5-Dihydroxypyridine + Oxygen <=> N-Formylmaleamic acid (R09125, EC 1.13.11.9). Catalysed by 2,5-dihydroxypyridine 5,6-dioxygenase: DW352_16490.
(4) N-Formylmaleamic acid <=> Maleamate. Reaction R09126. No gene is listed for this step.
(5) Maleamate <=> Maleic acid. Reaction R03540. No gene is listed for this step.
(6) Maleic acid <=> Fumarate (R01087, EC 5.2.1.1). Catalysed by maleate isomerase: DW352_15330, DW352_25905.

Reaction sequence 76 (genes listed for only part of it)
(1) D-Glucose 1-phosphate <=> ADP-glucose. Reaction R00948. No gene is listed for this step.
(2) ADP-glucose <=> Amylose. Reaction R02421. No gene is listed for this step.
(3) Amylose <=> Starch (R02110, EC 2.4.1.18). Catalysed by 1,4-alpha-glucan branching enzyme: DW352_26045.
(4) Starch <=> Maltodextrin. Starch + n H2O <=> (n+1) Maltodextrin (R11261, EC 3.2.1.68). Catalysed by isoamylase: glgX (DW352_26040).
(5) Maltodextrin <=> 1-alpha-D-[(1->4)-alpha-D-Glucosyl](n-1)-alpha-D-glucopyranoside (R01824, EC 5.4.99.15). Catalysed by (1->4)-alpha-D-glucan 1-alpha-D-glucosylmutase: treY (DW352_26030).
(6) 1-alpha-D-[(1->4)-alpha-D-Glucosyl](n-1)-alpha-D-glucopyranoside <=> alpha,alpha-Trehalose. 1-alpha-D-[(1->4)-alpha-D-Glucosyl](n-1)-alpha-D-glucopyranoside + H2O <=> alpha,alpha-Trehalose + Maltodextrin (R11256, EC 3.2.1.141). Catalysed by maltooligosyltrehalose trehalohydrolase: treZ (DW352_26035).

Reaction sequence 77
(1) L-Ornithine <=> L-Glutamate 5-semialdehyde. L-Ornithine + 2-Oxoglutarate <=> L-Glutamate 5-semialdehyde + L-Glutamate (R00667, EC 2.6.1.13). Catalysed by ornithine--oxo-acid transaminase: DW352_08150.
(2) L-Glutamate 5-semialdehyde <=> (S)-1-Pyrroline-5-carboxylate. L-Glutamate 5-semialdehyde <=> (S)-1-Pyrroline-5-carboxylate + H2O (R03314). Non-enzymatic.

This pathway is Metabolic pathways - Pseudolabrys taiwanensis.
KEGG pathway ptaw01100
